Reactions with no subsystem in Lactiplantibacillus plantarum WCFS1 (part 2 of 2)
Subsystem of LPL_RA8 (Devlin-Moyer/macaw), a genome-scale metabolic model of Lactiplantibacillus plantarum WCFS1. It holds 296 reactions and 393 genes.

164. 23S rRNA (cytidine1920-2'-O)-methyltransferase, EC 2.1.1.226
   23S-rRNA-cytidine-1920 + S-adenosyl-L-methionine -> 23S-rRNA-2-O-methylcytidine1920 + S-adenosyl-L-homocysteine + H+  (system)
   Genes: lp_1603

165. 2,3-dihydroxybenzoate:oxygen oxidoreductase
   2,3-dihydroxybenzoate + oxygen -> 2-carboxymuconate + 2 H+  (system)
   Genes: lp_0355

166. tripeptide aminopeptidase, EC 3.4.11.4
   L-amino acid tripeptide zwitterion + H2O -> Amino-Acids-20 + DIPEPTIDES  (system)
   Genes: lp_1904

167. 23S rRNA pseudouridine746 synthase, EC 5.4.99.29
   23S-rRNA-uridine746 -> 23S-rRNA-pseudouridine746  (system)
   Genes: lp_2653

168. hexadecanal dehydrogenase, EC 1.2.1.3
   NAD+ + palmitaldehyde + H2O -> NADH + palmitate + 2 H+  (system)
   Genes: lp_0047

169. (D)-2-hydroxyacid dehydrogenase (NADP+), EC 1.1.1.272
   (R)-2-Hydroxyacid + NADP+ <-> 2-Oxo-carboxylates + NADPH + H+  (system)
   Genes: lp_2790

170. L-2-hydroxycarboxylate dehydrogenase (NAD+), EC 1.1.1.337
   (S)-2-Hydroxyacid + NAD+ <-> 2-Oxo-carboxylates + NADH + H+  (system)
   Genes: lp_1082 or lp_3150

171. L-proline amide hydrolase, EC 3.5.1.101
   L-proline amide + H2O <-> ammonium + L-proline  (system)
   Genes: lp_0088
   Evidence: PMID 15066172

172. protein-psicosamine 3-kinase
   ATP + N(6)-(D-psicosyl)-L-lysine residue <-> ADP + H+ + N(6)-(3-O-phospho-D-psicosyl)-L-lysine residue  (system)
   Genes: lp_1983
   Evidence: PMID 18637789

173. protein-(glutamine-N5) methyltransferase, EC 2.1.1.297
   -Gln- + S-adenosyl-L-methionine -> S-adenosyl-L-homocysteine + H+ + N(5)-methyl-L-glutamine residue  (system)
   Genes: lp_2377

174. N-ethylmaleimide reductase
   N-ethylmaleimide + NADPH + H+ -> N-ethylsuccinimide + NADP+  (system)
   Genes: lp_0146

175. geranylfarnesyl diphosphate synthase
   3 isopentenyl diphosphate + geranylgeranyl diphosphate -> all-trans-heptaprenyl diphosphate + 3 diphosphate  (system)
   Genes: lp_1066

176. uracil-DNA glycosylase, EC 3.2.2.27
   2'-deoxyuridine in DNA + H2O -> DNA with removed adenine mismatch leaving an AP site + uracil  (system)
   Genes: lp_0806

177. isobutyraldehyde reductase
   isobutanal + NADPH + H+ -> isobutanol + NADP+  (system)
   Genes: lp_0221 or lp_0364 or lp_1668 or lp_2568 or lp_2803 or lp_3045

178. 3-hydroxy-cis-Delta5-tetradecenoyl-[acp] dehydratase
   3R-5Z-3-hydroxy-tetradec-5-enoyl-ACPs <-> Cis-D3-cis-D5-tetradeca-dienoyl-ACPs + H2O  (system)
   Genes: lp_1677

179. myo-inositol-6-phosphate monophosphatase, EC 3.1.3.25
   1D-myo-inositol 6-monophosphate + H2O -> myo-inositol + phosphate  (system)
   Genes: lp_2147

180. tRNA adenosine deaminase
   H+ + H2O + [tRNAArg2]-adenosine34 -> ammonium + Hypoxanthine-37-In-tRNA-Alanines  (system)
   Genes: lp_0696

181. myo-inositol-5-phosphate monophosphatase, EC 3.1.3.25
   1D-myo-inositol 5-monophosphate + H2O -> myo-inositol + phosphate  (system)
   Genes: lp_2147

182. adenosine 2'3'-cyclic phosphodiesterase, EC 3.1.4.16
   adenosine 2',3'-cyclic monophosphate + H2O -> adenosine 3'-monophosphate + H+  (system)
   Genes: lp_3400
   Evidence: PMID 3005231

183. adenosine 3'-phosphate phosphohydrolase;3'AMP phosphatase;adenosine 3' nucleotidase, EC 3.1.3.6
   adenosine 3'-monophosphate + H2O -> adenosine + phosphate  (system)
   Genes: lp_3400
   Evidence: PMID 15489502

184. lactate racemase, EC 5.1.2.1
   (S)-lactate <-> (R)-lactate  (system)
   Genes: lp_0104

185. AMP kinase (GTP), EC 2.7.4.4
   AMP + GTP -> ADP + GDP  (system)
   Genes: lp_1058
   Evidence: PMID 8650159

186. galactoside O-acetyltransferase, EC 2.3.1.18
   acetyl-CoA + Beta-D-Galactosides <-> 6-Acetyl-Beta-D-Galactosides + CoA  (system)
   Genes: lp_0393 or lp_1933

187. 7,8-dihydro-8-oxoguanine DNA glycosylase, EC 3.2.2.23
   DNA-With-GO + H2O -> 7,8-dihydro-8-oxoguanine + DNA with removed adenine mismatch leaving an AP site  (system)
   Genes: lp_1509

188. 6-phospho-beta-D-glucosyl-(1-4)-D-glucose glucohydrolase;6-phospho-beta-D-glucosyl-(1,4)-D-glucose glucohydrolase, EC 3.2.1.86
   4-O-(6-O-phosphonato-beta-D-glucopyranosyl)-D-glucopyranose + H2O -> D-glucose-6-phosphate + D-Glucose  (system)
   Genes: lp_0906 or lp_1401 or lp_3132 or lp_3512 or lp_3525 or lp_3526

189. transport and phosphorylation of D-glucopyranose;D-glucopyranose PTS permease;transport and phosphorylation of D-glucose, EC 2.7.1.199
   D-Glucose + Hpr-pi-phospho-L-histidines -> D-glucose-6-phosphate + -His-  (system)
   Genes: lp_0264 or lp_0265 or lp_0575 or lp_0576 or lp_0577 or lp_0586 or lp_0587 or lp_0884 or lp_0905 or lp_3133 or lp_3219 or lp_3229 or lp_3240 or lp_3513 or lp_3520 or lp_3527

190. D-aminoacyl-tRNA deacylase, EC 3.1.1.96
   D-aminoacyl-tRNAs + H2O -> D-Amino-Acids + H+ + an uncharged tRNA  (system)
   Genes: lp_1986

191. inosine triphosphate pyrophosphatase, EC 3.6.1.9
   ITP + H2O -> IMP + diphosphate + H+  (system)
   Genes: lp_2267 or lp_3295

192. arbutin 6-phosphate glucohydrolase;arbutin-6-phosphate glucohydrolase, EC 3.2.1.86
   arbutin-6-phosphate + H2O -> beta-D-glucose 6-phosphate + hydroquinone  (system)
   Genes: lp_0440 or lp_0906 or lp_1401 or lp_2777 or lp_2778 or lp_3011 or lp_3132 or lp_3512 or lp_3525 or lp_3526

193. 16S rRNA 2'-O-ribose C1402 methyltransferase, EC 2.1.1.198
   16S rRNA cytosine + S-adenosyl-L-methionine -> 16S-rRNA-2-O-methylcytidine1402 + S-adenosyl-L-homocysteine + H+  (system)
   Genes: lp_0707

194. methylphosphotriester-DNA-protein-cysteine S methyltransferase
   a DNA containing Sp methyl phosphotriester + PROT-CYS -> a DNA without Sp methyl phosphotriester + H+ + Protein-S-methyl-L-cysteine  (system)
   Genes: lp_2848

195. 16S rRNA m5C1407 methyltransferase, EC 2.1.1.178
   16S-rRNA-cytosine1407 + S-adenosyl-L-methionine -> 16S-rRNA-5-O-methylcytosine1407 + S-adenosyl-L-homocysteine + H+  (system)
   Genes: lp_1724

196. 23S rRNA m2G2445 methyltransferase, EC 2.1.1.173
   23S-rRNA-guanine-2445 + S-adenosyl-L-methionine -> 23S-RRNA-N2-METHYLGUANINE2445 + S-adenosyl-L-homocysteine + H+  (system)
   Genes: lp_1756

197. endolytic murein transglycosylase, EC 4.2.2.n2
   a nascent peptidoglycan (meso-DAP containing) -> a mature peptidoglycan strand with 1,6-anhydro-MurNAc terminus + a nascent peptidoglycan (meso-DAP containing) with GlcNAc terminus  (system)
   Genes: lp_1561

198. lactulose galactohydrolase
   lactulose + H2O -> D-Fructose + beta-D-galactose  (system)
   Genes: lp_3483

199. tRNA-dihydrouridine synthase;tRNA-dihydrouridine16 synthase
   NADPH + H+ + a tRNA containing uridine -> NADP+ + a tRNA containing 5,6-dihydrouridine  (system)
   Genes: lp_0549
   Evidence: PMID 11983710

200. 23S rRNA pseudouridine1911/1915/1917 synthase, EC 5.4.99.23
   23S-rRNA-uridine1911-1915-1917 -> 23S-rRNA-pseudouridine1911-1915-1917  (system)
   Genes: lp_0963 or lp_1781 or lp_2221

201. biotin-ATP ligase, EC 6.3.4.15
   ATP + biotin + H+ -> biotinyl-5'-adenylate + diphosphate  (system)
   Genes: lp_0337 or lp_0854

202. 2-oxoglutarate reductase ((S)-2-hydroxyglutarate-forming), EC 1.1.1.399
   (S)-2-hydroxyglutarate + NAD+ <-> 2-oxoglutarate + NADH + H+  (system)
   Genes: lp_0203

203. scyllo-inositol dehydrogenase (NADP+), EC 1.1.1.371
   scyllo-inositol + NADP+ <-> scyllo-inosose + NADPH + H+  (system)
   Genes: lp_2606
   Evidence: PMID 20133360

204. tRNAIle-lysidine synthetase, EC 6.3.4.19
   ATP + 16S rRNA cytosine + L-lysine -> AMP + Lysidine-tRNA-Ile2 + diphosphate + 2 H+  (system)
   Genes: lp_0545

205. xanthosine triphosphate pyrophosphatase, EC 3.6.1.66
   H2O + XTP -> diphosphate + H+ + XMP  (system)
   Genes: lp_2267 or lp_3295

206. xanthosine-5'-phosphate:ammonia ligase (AMP-forming)
   ammonium + ATP + XMP -> AMP + GMP + diphosphate + 2 H+  (system)
   Genes: lp_0914

207. GMP reductase, EC 1.7.1.7
   GMP + NADPH + 2 H+ -> ammonium + IMP + NADP+  (system)
   Genes: lp_3271

208. 16S rRNA m2G966 methyltransferase, EC 2.1.1.171
   16S-rRNA-guanine-966 + S-adenosyl-L-methionine -> 16S-rRNA-N2-methylguanine966 + S-adenosyl-L-homocysteine + H+  (system)
   Genes: lp_2134

209. methyl beta-D-glucoside 6-phosphate glucohydrolase, EC 3.2.1.86
   methyl beta-D-glucoside 6-phosphate + H2O -> beta-D-glucose 6-phosphate + methanol  (system)
   Genes: lp_0440 or lp_2777 or lp_2778 or lp_3011

210. tryptophan synthase, EC 4.2.1.20
   (1S,2R)-1-C-(indol-3-yl)glycerol 3-phosphate + L-serine -> D-glyceraldehyde 3-phosphate + L-tryptophan + H2O  (system)
   Genes: lp_1657

211. protein-tyrosine kinase;tyrosine-protein kinase, EC 2.7.10.2, 2.7.12.1, 2.7.10.1
   ATP + Protein-Tyrosines -> ADP + H+ + L-tyrosine-phosphate residue  (system)
   Genes: lp_1198 or lp_2107

212. protein-ribulosamine 3-kinase, EC 2.7.1.172
   ATP + N(6)-D-ribulosyl-L-lysine residue <-> ADP + H+ + N(6)-(3-O-phospho-D-ribulosyl)-L-lysine residue  (system)
   Genes: lp_1983

213. 5'-nucleotidase;ribonucleoside monophosphate phosphohydrolase;UMP phosphatase;5'-ribonucleotidase;nucleoside 5'-monophosphate phosphatase;pyrimidine nucleotidase, EC 3.1.3.5
   Ribonucleoside-Monophosphates + H2O -> phosphate + Ribonucleosides  (system)
   Genes: lp_2235 or lp_2879

214. NADPHX epimerase, EC 5.1.99.6
   (R)-NADPHX -> (S)-NADPHX  (system)
   Genes: lp_1320
   Evidence: PMID 21994945

215. (S)-NADPHX dehydratase, EC 4.2.1.136
   ADP + (S)-NADPHX -> AMP + NADPH + H+ + phosphate  (system)
   Genes: lp_1320
   Evidence: PMID 21994945

216. 3 methyl-adenine DNA glycosylase, EC 3.2.2.20
   DNA-3-methyladenines + H2O -> 3-methyladenine + DNA with removed adenine mismatch leaving an AP site  (system)
   Genes: lp_0296 or lp_3020

217. alpha-galactosylglucosyldiacylglycerol synthase
   1,2-Diacyl-3-O-(alpha-D-glucopyranosyl)-sn-glycerol + UDP-alpha-D-galactose -> 1,2-diacyl-3-O-(alpha-D-galactosyl)-(1->2)-(alpha-D-glucosyl)-sn-glycerol + H+ + UDP  (system)
   Genes: lp_1276

218. DNA-AP site lyase, EC 4.2.99.18
   DNA containing an apurinic/apyrimidinic site -> 3-terminal-unsaturated-sugars + 5-Phospho-terminated-DNAs + H+  (system)
   Genes: lp_2860

219. DNA ligase, EC 6.5.1.6, 6.5.1.2
   3-Hydroxy-Terminated-DNAs + 5-Phospho-terminated-DNAs + NAD+ -> AMP + DNA-N + beta-nicotinamide D-ribonucleotide + H+  (system)
   Genes: lp_1145

220. O4-methylthymine-DNA methyltransferase;O-4-methylthymine-DNA methyltransferase, EC 2.1.1.63
   CPD-19186 + PROT-CYS -> Protein-S-methyl-L-cysteine + a thymine in DNA  (system)
   Genes: lp_2848

221. NAD(P)H:quinone oxidoreductase
   2-methyl-1,4-benzoquinone + 2 NADPH + 2 H+ -> methyl-1,4-benzoquinol + 2 NADP+  (system)
   Genes: lp_3236

222. 16S rRNA m62A1518,m62A1519 dimethyltransferase, EC 2.1.1.182
   16S-rRNA-adenine1518-adenine1519 + 4 S-adenosyl-L-methionine -> 16S-rRNA-N6-dimethyladenine1518-1519 + 4 S-adenosyl-L-homocysteine + 4 H+  (system)
   Genes: lp_0458

223. 16S rRNA m5C967 methyltransferase, EC 2.1.1.176
   16S-rRNA-cytosine967 + S-adenosyl-L-methionine -> 16S-rRNA-5-O-methylcytosine967 + S-adenosyl-L-homocysteine + H+  (system)
   Genes: lp_1617

224. D-arabitol 1-phosphate dehydrogenase, EC 1.1.1.301
   D-arabitol 1-phosphate + NAD+ <-> NADH + H+ + D-xylulose 5-phosphate  (system)
   Genes: lp_3545

225. aryl-sulfate sulfotransferase, EC 2.8.2.22
   <->
   Genes: lp_1381

226. pyruvate formate lyase activating enzyme;Pfl-activating enzyme, EC 1.97.1.4
   -Gly- + Reduced-flavodoxins + S-adenosyl-L-methionine -> 5'-deoxyadenosine + FMNH + -Gly(.)- + L-methionine + H+  (system)
   Genes: lp_3314

227. sucrose kinase
   ATP + sucrose <-> ADP + sucrose 6G-phosphate + H+  (system)
   Genes: lp_3485
   Evidence: PMID 21931163

228. D-gluconate 5-dehydrogenase;5-dehydro-D-gluconate reductase
   5-dehydro-D-gluconate + NADPH + H+ -> D-gluconate + NADP+  (system)
   Genes: lp_3500
   Evidence: PMID 7751271

229. cuprous oxidase
   2 Cu+ + oxygen + 2 H+ -> 2 Cu2+ + 2 H2O  (system)
   Genes: lp_0355

230. ferroxidase, EC 1.16.3.1
   4 Fe2+ + oxygen + 4 H+ -> 4 Fe3+ + 2 H2O  (system)
   Genes: lp_0355

231. maltose O-acetyltransferase, EC 2.3.1.79
   acetyl-CoA + Maltose -> CoA + 6-O-acetyl-alpha-D-glucopyranosyl-(1rarr4)-D-glucose  (system)
   Genes: lp_2550 or lp_2761 or lp_2861 or lp_2878 or lp_3111 or lp_3553

232. 2,5-hexadione reductase, EC 1.1.1.283
   2,5-hexanedione + 2 NADPH + 2 H+ -> (2S,5S)-hexanediol + 2 NADP+  (system)
   Genes: lp_3098

233. (2E)-hexadecenal dehydrogenase, EC 1.2.1.3
   (2E)-hexadecenal + NAD+ + H2O -> (2E)-hexadecenoate + NADH + 2 H+  (system)
   Genes: lp_0047

234. ribonucleoside triphosphate reductase activase
   Reduced-flavodoxins + Ribonuc-tri-P-reductases-inactive + S-adenosyl-L-methionine -> 5'-deoxyadenosine + FMNH + L-methionine + H+ + Ribonuc-tri-P-reductases-active  (system)
   Genes: lp_2931

235. 5alpha-dihydrotestosteron reductase;Steroid Delta-isomerase;5alpha-dihydrotestosterone reductase, EC 1.1.1.210
   5-alpha-androstan-3beta,17beta-diol + NADP+ <-> 17-beta-hydroxy-5-alpha-androstan-3-one + NADPH + H+  (system)
   Genes: lp_0136

236. carboxylesterase;carboxylic ester hydrolase, EC 3.1.1.1
   Carboxylic-esters + H2O -> Alcohols + Carboxylates + H+  (system)
   Genes: lp_1760 or lp_2631

237. beta-galactosidase
   alpha-lactose <-> allolactose  (system)
   Genes: lp_3483

238. D-mannose PTS permease, EC 2.7.1.191
   D-Mannose + Hpr-pi-phospho-L-histidines -> D-mannose-6-phosphate + -His-  (system)
   Genes: lp_0575 or lp_0576 or lp_0577 or lp_0586 or lp_0587

239. L-aspartate:H+ symporter;transport of L-aspartate
   ->
   Genes: lp_2818

240. transport of deoxyinosine
   ->
   Genes: lp_3204

241. homocystine ABC transporter
   ATP + H2O -> ADP + H+ + phosphate  (system)
   Genes: lp_0299 or lp_0882 or lp_0883 or lp_1074 or lp_1393 or lp_2111 or lp_2314 or lp_3000 or lp_3209 or lp_3210 or lp_3211 or lp_3214

242. diffusion of arsenite
   <->
   Genes: lp_0171 or lp_0372 or lp_3436

243. lanthionine ABC transporter
   ATP + H2O -> ADP + H+ + phosphate  (system)
   Genes: lp_0299 or lp_0882 or lp_0883 or lp_1074 or lp_1393 or lp_2111 or lp_2314 or lp_3000 or lp_3209 or lp_3210 or lp_3211 or lp_3214

244. transport of ammonium
   ->
   Genes: lp_0349

245. taurine ABC transporter, EC 3.6.3.36
   ATP + H2O -> ADP + H+ + phosphate  (system)
   Genes: lp_2076

246. putrescine/spermidine ABC transporter;transport of putresince, EC 3.6.3.31
   ATP + H2O -> ADP + H+ + phosphate  (system)
   Genes: lp_0315 or lp_0316 or lp_0317 or lp_0318 or lp_1073 or lp_1750

247. nitroimidazole export
   ->
   Genes: lp_0134

248. 16S rRNA (cytidine1409-2'-O)-methyltransferase, EC 2.1.1.227
   16S-rRNA-cytidine1409 + S-adenosyl-L-methionine -> 16S-rRNA-2-O-methylcytidine1409 + S-adenosyl-L-homocysteine + H+  (system)
   Genes: lp_1603

249. uracil:H+ symporter UraA;uracil:H+ symporter RutG
   ->
   Genes: lp_2371

250. transport of cytidine
   ->
   Genes: lp_3204

251. N-acetyl-DL-methionine transport
   ATP + H2O -> ADP + H+ + phosphate  (system)
   Genes: lp_1744 or lp_1745 or lp_1746 or lp_2350 or lp_2351 or lp_2352 or lp_2739 or lp_2823 or lp_2857

252. 10-formyltetrahydrofolate:L-methionyl-tRNAfMet N-formyltransferase, EC 2.1.2.9
   FORMYL-THF-GLU-N + L-methionyl-tRNA(fMet) -> N-formyl-L-methionyl-tRNA(fMet) + H+ + H4PteGlun  (system)
   Genes: lp_1616

253. 1-deoxy-D-xylulose kinase
   ATP + 1-deoxy-D-xylulose -> ADP + 1-deoxy-D-xylulose 5-phosphate + H+  (system)
   Genes: lp_1250

254. selaginose phosphorylase, EC 2.4.1.230
   selaginose + phosphate <-> beta-D-glucopyranose 1-phosphate + alpha,alpha-trehalose  (system)
   Genes: lp_3530
   Evidence: PMID 16243288

255. D-Ala-D-Ala carboxypeptidase;D,D-carboxypeptidase;D-alanyl-D-alanine carboxypeptidase;DD carboxypeptidase, EC 3.4.16.4
   NAcMur-Peptide-NAcGlc-Undecaprenols + H2O -> D-alanine + NAcMur-4Peptide-NAcGlc-Undecaprenols  (system)
   Genes: lp_1278 or lp_3189 or lp_3312

256. serine:H+ symporter SdaC;L-serine:H+ symporter
   ->
   Genes: lp_0502

257. peptidyl-tRNA hydrolase, EC 3.1.1.29
   N-Substituted-Aminoacyl-tRNA + H2O -> N-Substituted-Amino-Acids + H+ + an uncharged tRNA  (system)
   Genes: lp_0538

258. N-acetylmuramic acid PTS permease, EC 2.7.1.192
   Hpr-pi-phospho-L-histidines + N-acetylmuramate -> N-acetyl-beta-muramate 6-phosphate + -His-  (system)
   Genes: lp_3522

259. transport and phosphorylation of chitobiose, EC 2.7.1.196
   Chitobiose + Hpr-pi-phospho-L-histidines -> N,N'-diacetylchitobiose 6'-phosphate + -His-  (system)
   Genes: lp_0247 or lp_0286 or lp_0436 or lp_0439 or lp_1164 or lp_1400 or lp_3010 or lp_3507

260. DNA-formamidopyrimidine glycosylase, EC 3.2.2.23
   DNA-containing-diamino-hydro-formamidops + H2O -> 2,6-diamino-4-hydroxy-5-(N-methyl)formamidopyrimidine + DNA with removed adenine mismatch leaving an AP site  (system)
   Genes: lp_1509

261. tRNA pseudouridine32 synthase, EC 5.4.99.28
   Uridine32-in-tRNA -> a pseudouridine32 in tRNA  (system)
   Genes: lp_2653

262. 4,4'-diapophytoene synthase, EC 2.5.1.96
   2 (2E,6E)-farnesyl diphosphate <-> 15-cis-4,4'-diapophytoene + 2 diphosphate  (system)
   Genes: lp_3263
   Evidence: PMID 16269684, 18276850

263. protein-lysine deacetylase
   CPD3O-0 + NAD+ + H2O -> 2''-O-acetyl-ADP-ribose + nicotinamide + Protein-L-lysine  (system)
   Genes: lp_0449

264. transport of beta-alanine
   ->
   Genes: lp_1811 or lp_2240 or lp_3339
   Evidence: PMID 4574696, 1097389

265. tRNA (5-carboxymethylaminomethyluridine)-ribose methyltransferase, EC 2.1.1.207
   5-carbo-me-ami-me-ur-34-tRNALeu + S-adenosyl-L-methionine -> 5-CarboxyMeAmMe-2-O-MeU34-tRNALeu + S-adenosyl-L-homocysteine + H+  (system)
   Genes: lp_2211

266. Zn2+:H+ antiporter
   ->
   Genes: lp_3288

267. transport of glycine
   ->
   Genes: lp_1811 or lp_2240 or lp_3339

268. alcohol dehydrogenase, EC 1.1.1.1
   NAD+ + Primary-Alcohols <-> Aldehydes + NADH + H+  (system)
   Genes: lp_3662

269. melibionate:H+ symporter
   ->
   Genes: lp_3468 or lp_3486

270. water channel AqpZ
   <->
   Genes: lp_3463

271. branched chain amino acid transporter BrnQ
   ->
   Genes: lp_0399 or lp_2213 or lp_3466

272. sodium independent arginine plasma membrane transport;Sodium independent arginine transport;L-arginine exporter
   <->
   Genes: lp_0861 or lp_1120

273. dodecanal dehydrogenase, EC 1.2.1.3
   dodecanal + NAD+ + H2O -> laurate + NADH + 2 H+  (system)
   Genes: lp_0047

274. glycolate transporter
   ->
   Genes: lp_1814

275. ATP-dependent lipopolysaccharide flippase, EC 3.6.3.39
   ATP + H2O -> ADP + H+ + phosphate  (system)
   Genes: lp_0423 or lp_2394 or lp_2395 or lp_2497 or lp_2893 or lp_2894 or lp_2966 or lp_3040 or lp_3042 or lp_3647 or lp_3648

276. maltotetraose ABC transporter
   ATP + H2O -> ADP + H+ + phosphate  (system)
   Genes: lp_0175 or lp_0176 or lp_0177 or lp_1324

277. tRNA pseudouridine38-40 synthase, EC 5.4.99.12
   a tRNA uridine38-40 -> a pseudouridine38-40 in tRNA  (system)
   Genes: lp_1076

278. transport of a dipeptide;dipeptide transport
   ->
   Genes: lp_0551

279. transport of L-aspartate, EC 3.6.3.21
   ATP + H2O -> ADP + H+ + phosphate  (system)
   Genes: lp_0878

280. decanal dehydrogenase, EC 1.2.1.3
   decanal + NAD+ + H2O -> decanoate + NADH + 2 H+  (system)
   Genes: lp_0047

281. transport of glycerol-3-phosphate, EC 3.6.3.20
   ATP + H2O -> ADP + H+ + phosphate  (system)
   Genes: lp_0180 or lp_1325 or lp_1326 or lp_3635

282. cytoplasmic arsenate reductase, EC 1.20.4.4
   arsenate + H+ + Red-Thioredoxin <-> arsenite + Ox-Thioredoxin + H2O  (system)
   Genes: lp_0059
   Evidence: PMID 8003493

283. protein-methionine-S-oxide reductase, EC 1.8.4.12
   Ox-Thioredoxin + Protein-L-methionine + H2O <-> (2S)-2-amino-4-[(R)-methylsulfinyl]butanoic acid residue + Red-Thioredoxin  (system)
   Genes: lp_1836

284. protein-methionine-S-oxide reductase, EC 1.8.4.11
   (2S)-2-amino-4-[(S)-methylsulfinyl]butanoic acid residue + Red-Thioredoxin -> Ox-Thioredoxin + Protein-L-methionine + H2O  (system)
   Genes: lp_1339 or lp_1835 or lp_1979

285. methionine sulfoxide reductase;methionine-S-sulfoxide reductase, EC 1.8.4.13
   L-methionine-(S)-S-oxide + Red-Thioredoxin -> L-methionine + Ox-Thioredoxin + H2O  (system)
   Genes: lp_1339 or lp_1835 or lp_1979

286. methionine-(R)-sulfoxide reductase;methionine sulfoxide reductase, EC 1.8.4.14
   L-methionine-(R)-S-oxide + Red-Thioredoxin -> L-methionine + Ox-Thioredoxin + H2O  (system)
   Genes: lp_1836 or lp_2330

287. 5-carboxymethylaminomethyluridine-tRNA synthase
   an oxidized electron carrier + glycine + GTP + (-)CH2H4folate + H2O + a tRNA uridine34 -> DIHYDROFOLATE-GLU-N + A(H2) + GDP + 2 H+ + phosphate + 5-carbo-me-ami-me-ur-34-tRNALeu  (system)
   Genes: lp_3681

288. urocanate reductase, EC 1.3.99.33
   A(H2) + urocanate -> an oxidized electron carrier + 3-(1H-imidazol-4-yl)propanoate  (system)
   Genes: lp_0055 or lp_0952 or lp_1113 or lp_1425 or lp_3491
   Evidence: PMID 23078170

289. cysteine desulfurase
   Adenylated-ThiS-Proteins + A(H2) + 3-disulfanylalanine residue -> AMP + an oxidized electron carrier + -Cys- + H+ + C-terminal Gly-NH-CH(2)-C(O)SH residue  (system)
   Genes: lp_2180

290. selenocysteine lyase, EC 4.4.1.16
   A(H2) + L-selenocysteine -> an oxidized electron carrier + L-alanine + 2 H+ + selenide  (system)
   Genes: lp_1470

291. tRNA-specific 2-thiouridylase, EC 2.8.1.13
   ATP + A(H2) + TusE-S-sulfanylcysteine + a tRNA uridine34 -> AMP + an oxidized electron carrier + diphosphate + H+ + TusE-L-cysteine + a 2-thiouridine in tRNA  (system)
   Genes: lp_2178

292. chromate reductase
   Cr6+ + 2 NADH-P-OR-NOP + oxygen -> Cr3+ + 2 NAD(P)+ + 2 H+ + superoxide  (system)
   Genes: lp_1424 or lp_2732 or lp_2733 or lp_3244

293. quinate dehydrogenase, EC 1.1.1.282
   NAD(P)+ + L-quinate -> 3-dehydroquinate + NADH-P-OR-NOP + H+  (system)
   Genes: lp_1084 or lp_3494 or lp_3498 or lp_3499

294. 3-methylbutanal reductase, EC 1.1.1.265
   3-methylbutanal + NADH-P-OR-NOP + H+ -> 3-methylbutanol + NAD(P)+  (system)
   Genes: lp_3098

295. NAD(P)H:quinone oxidoreductase;quinone reductase, EC 1.6.5.2
   ETR-Quinones + NADH-P-OR-NOP + H+ -> ETR-Quinols + NAD(P)+  (system)
   Genes: lp_1424 or lp_2732 or lp_2733 or lp_3244

296. NAD(P)H sulfur oxidoreductase, EC 1.8.1.18
   S0 + NADH-P-OR-NOP + H+ -> hydrogen sulfide + NAD(P)+  (system)
   Genes: lp_0760 or lp_0766 or lp_1445 or lp_1925 or lp_1941 or lp_2544 or lp_3449